L-alanine biosynthesis I in an organism or community that the file does not name
Subsystem of azospira_genomic (mishakula-group/community_sampling), a genome-scale metabolic model of an organism or community that the file does not name. It holds 4 reactions and 3 genes.
The model file names no subsystems; reactions are grouped by the subsystem or pathway that their identifiers have in BiGG, VMH, KEGG or MetaCyc, so a group may be only a fragment of its pathway.

- 2-Oxoglutarate0 [oryzae_c] + L-Leucine0 [oryzae_c] + 0.01 oryzae_BCTA_glu_h_oryzae_c upper bound [fraction_reaction] <=> L-Glutamate0 [oryzae_c] + 4MOP0 [oryzae_c] + 0.01 oryzae_BCTA_glu_h_oryzae_c lower bound [fraction_reaction]. L-Leucine:2-oxoglutarate aminotransferase (EC 2.6.1.42), encoded by oryzae_NC_016616_1_2149547_2148660 or oryzae_NC_016616_1_3579126_3580019.
- 2-Oxoglutarate0 [oryzae_c] + L-Valine0 [oryzae_c] + 0.01 oryzae_BCTA_val_h_oryzae_c upper bound [fraction_reaction] <=> L-Glutamate0 [oryzae_c] + 3-Methyl-2-oxobutanoate0 [oryzae_c] + 0.01 oryzae_BCTA_val_h_oryzae_c lower bound [fraction_reaction]. L-Valine:2-oxoglutarate aminotransferase (EC 2.6.1.42), encoded by oryzae_NC_016616_1_2149547_2148660 or oryzae_NC_016616_1_3579126_3580019.
- Pyruvate0 [oryzae_c] + L-Valine0 [oryzae_c] + 0.01 oryzae_VPAMTr_oryzae_c upper bound [fraction_reaction] <=> L-Alanine0 [oryzae_c] + 3-Methyl-2-oxobutanoate0 [oryzae_c] + 0.01 oryzae_VPAMTr_oryzae_c lower bound [fraction_reaction]. L-Valine:pyruvate aminotransferase (EC 2.6.1.66), encoded by oryzae_NC_016616_1_133170_134297.
- 2-Oxoglutarate0 [oryzae_c] + L-Isoleucine0 [oryzae_c] + 0.01 oryzae_BCTA_oryzae_c upper bound [fraction_reaction] <=> L-Glutamate0 [oryzae_c] + 3MOP0 [oryzae_c] + 0.01 oryzae_BCTA_oryzae_c lower bound [fraction_reaction]. L-Isoleucine:2-oxoglutarate aminotransferase (EC 2.6.1.42), encoded by oryzae_NC_016616_1_2149547_2148660 or oryzae_NC_016616_1_3579126_3580019.

Genes: oryzae_NC_016616_1_2149547_2148660, oryzae_NC_016616_1_3579126_3580019, oryzae_NC_016616_1_133170_134297